# Biosynthesis of amino acids - Allomeiothermus silvanus
KEGG pathway msv01230
Organism: Allomeiothermus silvanus (Prokaryotes > Bacteria > Deinococcota > Allomeiothermus)
Derived from the reference map by orthology, which does not show that the pathway is active here.
Class: Pathway map

Valine/isoleucine biosynthesis, pyruvate => valine / 2-oxobutanoate => isoleucine (module M00019, complete in this genome):
Step 1: Pyruvate => (S)-2-Acetolactate. (S)-2-Acetolactate + CO2 <=> 2 Pyruvate (R00226, EC 2.2.1.6). Catalysed by acetolactate synthase I/II/III large subunit: Mesil_2145; acetolactate synthase I/III small subunit: Mesil_2144.
Step 2: (S)-2-Acetolactate <=> 3-Hydroxy-3-methyl-2-oxobutanoic acid (R05071, EC 1.1.1.86). Catalysed by ketol-acid reductoisomerase: Mesil_2142.
Step 3: 3-Hydroxy-3-methyl-2-oxobutanoic acid => (R)-2,3-Dihydroxy-3-methylbutanoate. (R)-2,3-Dihydroxy-3-methylbutanoate + NADP+ <=> 3-Hydroxy-3-methyl-2-oxobutanoic acid + NADPH + H+ (R04440, EC 1.1.1.86). Catalysed by ketol-acid reductoisomerase: Mesil_2142.
  Alternative to steps 2-3: (S)-2-Acetolactate => (R)-2,3-Dihydroxy-3-methylbutanoate. (R)-2,3-Dihydroxy-3-methylbutanoate + NADP+ <=> (S)-2-Acetolactate + NADPH + H+ (R04439, EC 1.1.1.86). Catalysed by ketol-acid reductoisomerase: Mesil_2142.
Step 4: (R)-2,3-Dihydroxy-3-methylbutanoate => 3-Methyl-2-oxobutanoic acid. (R)-2,3-Dihydroxy-3-methylbutanoate <=> 3-Methyl-2-oxobutanoic acid + H2O (R04441, EC 4.2.1.9). Catalysed by dihydroxy-acid dehydratase: Mesil_1599.
Step 5: 3-Methyl-2-oxobutanoic acid <=> L-Valine. L-Valine + 2-Oxoglutarate <=> 3-Methyl-2-oxobutanoic acid + L-Glutamate (R01214, EC 2.6.1.42). Catalysed by branched-chain amino acid aminotransferase: Mesil_0041, Mesil_0662.
Step 6: New starting compound: 2-Oxobutanoate => (S)-2-Aceto-2-hydroxybutanoate. Pyruvate + 2-Oxobutanoate <=> (S)-2-Aceto-2-hydroxybutanoate + CO2 (R08648, EC 2.2.1.6). Catalysed by acetolactate synthase I/II/III large subunit: Mesil_2145; acetolactate synthase I/III small subunit: Mesil_2144.
Step 7: (S)-2-Aceto-2-hydroxybutanoate <=> (R)-3-Hydroxy-3-methyl-2-oxopentanoate (R05069, EC 1.1.1.86). Catalysed by ketol-acid reductoisomerase: Mesil_2142.
Step 8: (R)-3-Hydroxy-3-methyl-2-oxopentanoate => (R)-2,3-Dihydroxy-3-methylpentanoate. (R)-2,3-Dihydroxy-3-methylpentanoate + NADP+ <=> (R)-3-Hydroxy-3-methyl-2-oxopentanoate + NADPH + H+ (R05068, EC 1.1.1.86). Catalysed by ketol-acid reductoisomerase: Mesil_2142.
Step 9: (R)-2,3-Dihydroxy-3-methylpentanoate => (S)-3-Methyl-2-oxopentanoic acid. (R)-2,3-Dihydroxy-3-methylpentanoate <=> (S)-3-Methyl-2-oxopentanoic acid + H2O (R05070, EC 4.2.1.9). Catalysed by dihydroxy-acid dehydratase: Mesil_1599.
Step 10: (S)-3-Methyl-2-oxopentanoic acid <=> L-Isoleucine. L-Isoleucine + 2-Oxoglutarate <=> (S)-3-Methyl-2-oxopentanoic acid + L-Glutamate (R02199, EC 2.6.1.42). Catalysed by branched-chain amino acid aminotransferase: Mesil_0041, Mesil_0662.

Histidine biosynthesis, PRPP => histidine (module M00026, complete in this genome):
Step 1: 5-Phospho-alpha-D-ribose 1-diphosphate => 1-(5-Phospho-D-ribosyl)-ATP. 1-(5-Phospho-D-ribosyl)-ATP + Diphosphate <=> ATP + 5-Phospho-alpha-D-ribose 1-diphosphate (R01071, EC 2.4.2.17). Catalysed by ATP phosphoribosyltransferase: Mesil_0071; ATP phosphoribosyltransferase regulatory subunit: Mesil_0747.
Step 2: 1-(5-Phospho-D-ribosyl)-ATP => Phosphoribosyl-AMP. 1-(5-Phospho-D-ribosyl)-ATP + H2O <=> Phosphoribosyl-AMP + Diphosphate (R04035, EC 3.6.1.31). Catalysed by phosphoribosyl-AMP cyclohydrolase / phosphoribosyl-ATP pyrophosphohydrolase: Mesil_2163.
Step 3: Phosphoribosyl-AMP => 5-(5-Phospho-D-ribosylaminoformimino)-1-(5-phosphoribosyl)-imidazole-4-carboxamide. Phosphoribosyl-AMP + H2O <=> 5-(5-Phospho-D-ribosylaminoformimino)-1-(5-phosphoribosyl)-imidazole-4-carboxamide (R04037, EC 3.5.4.19). Catalysed by phosphoribosyl-AMP cyclohydrolase / phosphoribosyl-ATP pyrophosphohydrolase: Mesil_2163.
Step 4: 5-(5-Phospho-D-ribosylaminoformimino)-1-(5-phosphoribosyl)-imidazole-4-carboxamide <=> N-(5'-Phospho-D-1'-ribulosylformimino)-5-amino-1-(5''-phospho-D-ribosyl)-4-imidazolecarboxamide (R04640, EC 5.3.1.16). Catalysed by phosphoribosylformimino-5-aminoimidazole carboxamide ribotide isomerase: Mesil_2556.
Step 5: N-(5'-Phospho-D-1'-ribulosylformimino)-5-amino-1-(5''-phospho-D-ribosyl)-4-imidazolecarboxamide => D-erythro-1-(Imidazol-4-yl)glycerol 3-phosphate. N-(5'-Phospho-D-1'-ribulosylformimino)-5-amino-1-(5''-phospho-D-ribosyl)-4-imidazolecarboxamide + L-Glutamine <=> D-erythro-1-(Imidazol-4-yl)glycerol 3-phosphate + 1-(5'-Phosphoribosyl)-5-amino-4-imidazolecarboxamide + L-Glutamate (R04558, EC 4.3.2.10). Catalysed by imidazole glycerol-phosphate synthase subunit HisF: Mesil_2162; imidazole glycerol-phosphate synthase subunit HisH: Mesil_2616.
Step 6: D-erythro-1-(Imidazol-4-yl)glycerol 3-phosphate => 3-(Imidazol-4-yl)-2-oxopropyl phosphate. D-erythro-1-(Imidazol-4-yl)glycerol 3-phosphate <=> 3-(Imidazol-4-yl)-2-oxopropyl phosphate + H2O (R03457, EC 4.2.1.19). Catalysed by imidazoleglycerol-phosphate dehydratase: Mesil_2618.
Step 7: 3-(Imidazol-4-yl)-2-oxopropyl phosphate => L-Histidinol phosphate. L-Histidinol phosphate + 2-Oxoglutarate <=> 3-(Imidazol-4-yl)-2-oxopropyl phosphate + L-Glutamate (R03243, EC 2.6.1.9). Catalysed by histidinol-phosphate aminotransferase: Mesil_2619, Mesil_3402.
Step 8: L-Histidinol phosphate => L-Histidinol. L-Histidinol phosphate + H2O <=> L-Histidinol + Orthophosphate (R03013, EC 3.1.3.15). Catalysed by histidinol-phosphatase (PHP family): Mesil_1130.
Step 9: L-Histidinol => L-Histidinal. L-Histidinol + NAD+ <=> L-Histidinal + NADH + H+ (R03012, EC 1.1.1.23). Catalysed by histidinol dehydrogenase: Mesil_2365.
Step 10: L-Histidinal => L-Histidine. L-Histidinal + H2O + NAD+ <=> L-Histidine + NADH + H+ (R01163, EC 1.1.1.23). Catalysed by histidinol dehydrogenase: Mesil_2365.

Tryptophan biosynthesis, chorismate => tryptophan (module M00023, complete in this genome):
Step 1: Chorismate => Anthranilate. Chorismate + Ammonia <=> Anthranilate + Pyruvate + H2O (R00985, EC 4.1.3.27). Catalysed by anthranilate synthase component I: Mesil_0342; anthranilate synthase component II: Mesil_0341. Alternatively: Chorismate + L-Glutamine <=> Anthranilate + Pyruvate + L-Glutamate (R00986, EC 4.1.3.27). Catalysed by anthranilate synthase component I: Mesil_0342; anthranilate synthase component II: Mesil_0341.
Step 2: Anthranilate => N-(5-Phospho-D-ribosyl)anthranilate. N-(5-Phospho-D-ribosyl)anthranilate + Diphosphate <=> Anthranilate + 5-Phospho-alpha-D-ribose 1-diphosphate (R01073, EC 2.4.2.18). Catalysed by anthranilate phosphoribosyltransferase: Mesil_0337.
Step 3: N-(5-Phospho-D-ribosyl)anthranilate <=> 1-(2-Carboxyphenylamino)-1-deoxy-D-ribulose 5-phosphate (R03509, EC 5.3.1.24). Catalysed by phosphoribosylanthranilate isomerase: Mesil_1240.
Step 4: 1-(2-Carboxyphenylamino)-1-deoxy-D-ribulose 5-phosphate => Indoleglycerol phosphate. 1-(2-Carboxyphenylamino)-1-deoxy-D-ribulose 5-phosphate <=> Indoleglycerol phosphate + CO2 + H2O (R03508, EC 4.1.1.48). Catalysed by indole-3-glycerol phosphate synthase: Mesil_2155.
Step 5: Indoleglycerol phosphate => L-Tryptophan. L-Serine + Indoleglycerol phosphate <=> L-Tryptophan + D-Glyceraldehyde 3-phosphate + H2O (R02722, EC 4.2.1.20). Catalysed by tryptophan synthase alpha chain: Mesil_1839; tryptophan synthase beta chain: Mesil_1838.

Glycolysis, core module involving three-carbon compounds (module M00002, complete in this genome):
Step 1: Glycerone phosphate <=> D-Glyceraldehyde 3-phosphate. D-Glyceraldehyde 3-phosphate <=> Glycerone phosphate (R01015, EC 5.3.1.1). Catalysed by triosephosphate isomerase (TIM): Mesil_2060.
Step 2: D-Glyceraldehyde 3-phosphate <=> 3-Phospho-D-glyceroyl phosphate. D-Glyceraldehyde 3-phosphate + Orthophosphate + NAD+ <=> 3-Phospho-D-glyceroyl phosphate + NADH + H+ (R01061, EC 1.2.1.12). Catalysed by glyceraldehyde 3-phosphate dehydrogenase (phosphorylating): Mesil_2058.
Step 3: 3-Phospho-D-glyceroyl phosphate <=> 3-Phospho-D-glycerate. ATP + 3-Phospho-D-glycerate <=> ADP + 3-Phospho-D-glyceroyl phosphate (R01512, EC 2.7.2.3). Catalysed by phosphoglycerate kinase: Mesil_2059.
Step 4: 3-Phospho-D-glycerate <=> 2-Phospho-D-glycerate. 2-Phospho-D-glycerate <=> 3-Phospho-D-glycerate (R01518, EC 5.4.2.12). Catalysed by 2,3-bisphosphoglycerate-independent phosphoglycerate mutase: Mesil_0081.
Step 5: 2-Phospho-D-glycerate <=> Phosphoenolpyruvate. 2-Phospho-D-glycerate <=> Phosphoenolpyruvate + H2O (R00658, EC 4.2.1.11). Catalysed by enolase 1/2/3: Mesil_0003.
Step 6: Phosphoenolpyruvate => Pyruvate. ATP + Pyruvate <=> ADP + Phosphoenolpyruvate (R00200, EC 2.7.1.40). Catalysed by pyruvate kinase: Mesil_0004.

Threonine biosynthesis, aspartate => homoserine => threonine (module M00018, complete in this genome):
Step 1: L-Aspartate => 4-Phospho-L-aspartate. ATP + L-Aspartate <=> ADP + 4-Phospho-L-aspartate (R00480, EC 2.7.2.4). Catalysed by aspartate kinase: Mesil_1711.
Step 2: 4-Phospho-L-aspartate => L-Aspartate 4-semialdehyde. L-Aspartate 4-semialdehyde + Orthophosphate + NADP+ <=> 4-Phospho-L-aspartate + NADPH + H+ (R02291, EC 1.2.1.11). Catalysed by aspartate-semialdehyde dehydrogenase: Mesil_2173.
Step 3: L-Aspartate 4-semialdehyde => L-Homoserine. L-Homoserine + NAD+ <=> L-Aspartate 4-semialdehyde + NADH + H+ (R01773, EC 1.1.1.3). Catalysed by homoserine dehydrogenase: Mesil_1361. Alternatively: L-Homoserine + NADP+ <=> L-Aspartate 4-semialdehyde + NADPH + H+ (R01775, EC 1.1.1.3). Catalysed by homoserine dehydrogenase: Mesil_1361.
Step 4: L-Homoserine => O-Phospho-L-homoserine. ATP + L-Homoserine <=> ADP + O-Phospho-L-homoserine (R01771, EC 2.7.1.39). Catalysed by homoserine kinase: Mesil_0950.
Step 5: O-Phospho-L-homoserine => L-Threonine. O-Phospho-L-homoserine + H2O <=> L-Threonine + Orthophosphate (R01466, EC 4.2.3.1). Catalysed by threonine synthase: Mesil_1360.

Lysine biosynthesis, mediated by LysW, 2-aminoadipate => lysine (module M00031, complete in this genome):
Step 1: L-2-Aminoadipate => LysW-gamma-L-alpha-aminoadipate. L-2-Aminoadipate + alpha-Aminoadipate carrier protein LysW + ATP <=> LysW-gamma-L-alpha-aminoadipate + ADP + Orthophosphate (R09775, EC 6.3.2.43). Catalysed by [lysine-biosynthesis-protein LysW]---L-2-aminoadipate ligase: Mesil_0438.
Step 2: LysW-gamma-L-alpha-aminoadipate => LysW-gamma-L-alpha-aminoadipyl 6-phosphate. LysW-gamma-L-alpha-aminoadipate + ATP <=> LysW-gamma-L-alpha-aminoadipyl 6-phosphate + ADP (R09776, EC 2.7.2.17). Catalysed by [amino group carrier protein]-L-2-aminoadipate/L-glutamate 6-kinase: Mesil_0435.
Step 3: LysW-gamma-L-alpha-aminoadipyl 6-phosphate => LysW-gamma-L-alpha-aminoadipate 6-semialdehyde. LysW-gamma-L-alpha-aminoadipyl 6-phosphate + NADPH + H+ <=> LysW-gamma-L-alpha-aminoadipate 6-semialdehyde + NADP+ + Orthophosphate (R09777, EC 1.2.1.103). Catalysed by [amino group carrier protein]-6-phospho-L-2-aminoadipate/5-phospho-L-glutamate reductase: Mesil_0436.
Step 4: LysW-gamma-L-alpha-aminoadipate 6-semialdehyde => LysW-gamma-L-lysine. LysW-gamma-L-alpha-aminoadipate 6-semialdehyde + L-Glutamate <=> LysW-gamma-L-lysine + 2-Oxoglutarate (R09778, EC 2.6.1.118). Catalysed by [amino-group carrier protein]-gamma-(L-lysyl/L-ornithyl)-L-glutamate aminotransferase: Mesil_0348.
Step 5: LysW-gamma-L-lysine => L-Lysine. LysW-gamma-L-lysine + H2O <=> L-Lysine + alpha-Aminoadipate carrier protein LysW (R09779, EC 3.5.1.130). Catalysed by [amino group carrier protein]-lysine/ornithine hydrolase: Mesil_0347.

Lysine biosynthesis, 2-oxoglutarate => 2-oxoadipate (module M00433, complete in this genome):
Step 1: 2-Oxoglutarate + Acetyl-CoA => (R)-2-Hydroxybutane-1,2,4-tricarboxylate. Acetyl-CoA + H2O + 2-Oxoglutarate <=> (R)-2-Hydroxybutane-1,2,4-tricarboxylate + CoA (R00271, EC 2.3.3.14). Catalysed by homocitrate synthase: Mesil_0445.
Step 2: (R)-2-Hydroxybutane-1,2,4-tricarboxylate => (Z)-But-1-ene-1,2,4-tricarboxylate. (R)-2-Hydroxybutane-1,2,4-tricarboxylate <=> (Z)-But-1-ene-1,2,4-tricarboxylate + H2O (R03444, EC 4.2.1.114). Catalysed by methanogen homoaconitase large subunit: Mesil_0442; methanogen homoaconitase small subunit: Mesil_0441.
Step 3: (Z)-But-1-ene-1,2,4-tricarboxylate => Homoisocitrate. Homoisocitrate <=> (Z)-But-1-ene-1,2,4-tricarboxylate + H2O (R04371, EC 4.2.1.114). Catalysed by methanogen homoaconitase large subunit: Mesil_0442; methanogen homoaconitase small subunit: Mesil_0441.
  Alternative to steps 2-3: (R)-2-Hydroxybutane-1,2,4-tricarboxylate <=> Homoisocitrate (R09720, EC 4.2.1.114). Catalysed by methanogen homoaconitase large subunit: Mesil_0442; methanogen homoaconitase small subunit: Mesil_0441.
Step 4: Homoisocitrate => 2-Oxoadipate. Homoisocitrate + NAD+ <=> 2-Oxoadipate + CO2 + NADH + H+ (R01934, EC 1.1.1.87). Catalysed by homoisocitrate dehydrogenase: Mesil_1337.

Pentose phosphate pathway, non-oxidative phase, fructose-6P => ribose-5P (module M00007, complete in this genome):
Step 1: D-Fructose 6-phosphate + D-Glyceraldehyde 3-phosphate <=> D-Erythrose 4-phosphate + D-Xylulose 5-phosphate (R01067, EC 2.2.1.1). Catalysed by transketolase: Mesil_2023, Mesil_3263.
Step 2: D-Erythrose 4-phosphate + D-Fructose 6-phosphate <=> Sedoheptulose 7-phosphate + D-Glyceraldehyde 3-phosphate. Sedoheptulose 7-phosphate + D-Glyceraldehyde 3-phosphate <=> D-Erythrose 4-phosphate + D-Fructose 6-phosphate (R08575, EC 2.2.1.2). Catalysed by transaldolase: Mesil_1103, Mesil_2037.
Step 3: Sedoheptulose 7-phosphate + D-Glyceraldehyde 3-phosphate <=> D-Ribose 5-phosphate + D-Xylulose 5-phosphate (R01641, EC 2.2.1.1). Catalysed by transketolase: Mesil_2023, Mesil_3263.
Step 4: D-Xylulose 5-phosphate <=> D-Ribulose 5-phosphate. D-Ribulose 5-phosphate <=> D-Xylulose 5-phosphate (R01529, EC 5.1.3.1). Catalysed by ribulose-phosphate 3-epimerase: Mesil_2075, Mesil_3251.
Step 5: D-Ribulose 5-phosphate <=> D-Ribose 5-phosphate. D-Ribose 5-phosphate <=> D-Ribulose 5-phosphate (R01056, EC 5.3.1.6). Catalysed by ribose 5-phosphate isomerase A: Mesil_1813.

Citrate cycle, first carbon oxidation, oxaloacetate => 2-oxoglutarate (module M00010, complete in this genome):
Step 1: Oxaloacetate + Acetyl-CoA => Citrate. Citrate + CoA <=> Acetyl-CoA + H2O + Oxaloacetate (R00351, EC 2.3.3.5). Catalysed by 2-methylcitrate synthase: Mesil_1621.
Step 2: Citrate => Isocitrate. Citrate <=> cis-Aconitate + H2O (R01325, EC 4.2.1.3). Catalysed by aconitate hydratase A / 2-methylisocitrate dehydratase: Mesil_2127. Then: Isocitrate <=> cis-Aconitate + H2O (R01900, EC 4.2.1.3). Catalysed by aconitate hydratase A / 2-methylisocitrate dehydratase: Mesil_2127. Alternatively: Citrate <=> Isocitrate (R01324, EC 4.2.1.3). Catalysed by aconitate hydratase A / 2-methylisocitrate dehydratase: Mesil_2127.
Step 3: Isocitrate => 2-Oxoglutarate. Isocitrate + NADP+ <=> Oxalosuccinate + NADPH + H+ (R01899, EC 1.1.1.42). Catalysed by isocitrate dehydrogenase: Mesil_1295, Mesil_1684. Then: Oxalosuccinate <=> 2-Oxoglutarate + CO2 (R00268, EC 1.1.1.42). Catalysed by isocitrate dehydrogenase: Mesil_1295, Mesil_1684. Alternatively: Isocitrate + NADP+ <=> 2-Oxoglutarate + CO2 + NADPH + H+ (R00267, EC 1.1.1.42). Catalysed by isocitrate dehydrogenase: Mesil_1295, Mesil_1684.

Proline biosynthesis, glutamate => proline (module M00015, complete in this genome):
Step 1: L-Glutamate => L-Glutamyl 5-phosphate. ATP + L-Glutamate <=> ADP + L-Glutamyl 5-phosphate (R00239, EC 2.7.2.11). Catalysed by glutamate 5-kinase: Mesil_2670.
Step 2: L-Glutamyl 5-phosphate => L-Glutamate 5-semialdehyde. L-Glutamate 5-semialdehyde + Orthophosphate + NADP+ <=> L-Glutamyl 5-phosphate + NADPH + H+ (R03313, EC 1.2.1.41). Catalysed by glutamate-5-semialdehyde dehydrogenase: Mesil_2671.
Step 3: L-Glutamate 5-semialdehyde => (S)-1-Pyrroline-5-carboxylate. L-Glutamate 5-semialdehyde <=> (S)-1-Pyrroline-5-carboxylate + H2O (R03314). Non-enzymatic.
Step 4: (S)-1-Pyrroline-5-carboxylate => L-Proline. L-Proline + NADP+ <=> (S)-1-Pyrroline-5-carboxylate + NADPH + H+ (R01251, EC 1.5.1.2). Catalysed by pyrroline-5-carboxylate reductase: Mesil_1809.

Arginine biosynthesis, ornithine => arginine (module M00844, complete in this genome):
Step 1: Carbamoyl phosphate + L-Ornithine => L-Citrulline. Carbamoyl phosphate + L-Ornithine <=> Orthophosphate + L-Citrulline (R01398, EC 2.1.3.3). Catalysed by ornithine carbamoyltransferase: Mesil_2810.
Step 2: L-Citrulline + L-Aspartate => N-(L-Arginino)succinate. ATP + L-Citrulline + L-Aspartate <=> AMP + Diphosphate + N-(L-Arginino)succinate (R01954, EC 6.3.4.5). Catalysed by argininosuccinate synthase: Mesil_2361.
Step 3: N-(L-Arginino)succinate => L-Arginine + Fumarate. N-(L-Arginino)succinate <=> Fumarate + L-Arginine (R01086, EC 4.3.2.1). Catalysed by argininosuccinate lyase: Mesil_2359, Mesil_2463.

Methionine biosynthesis, aspartate => homoserine => methionine (module M00017, partly present):
Step 1: L-Aspartate => 4-Phospho-L-aspartate. Reaction R00480 (Mesil_1711), as in step 1 of module M00018.
Step 2: 4-Phospho-L-aspartate => L-Aspartate 4-semialdehyde. Reaction R02291 (Mesil_2173), as in step 2 of module M00018.
Step 3: L-Aspartate 4-semialdehyde => L-Homoserine. Reaction R01773 (Mesil_1361), as in step 3 of module M00018. Alternatively: Reaction R01775 (Mesil_1361), as in step 3 of module M00018.
Step 4: L-Homoserine => O-Succinyl-L-homoserine. Succinyl-CoA + L-Homoserine <=> CoA + O-Succinyl-L-homoserine (R01777, EC 2.3.1.46). Catalysed by homoserine O-acetyltransferase/O-succinyltransferase: Mesil_1987.
Step 5: O-Succinyl-L-homoserine => L-Cystathionine. Reaction R03260. No gene is listed for this step.
Step 6: From the product of step 3: L-Homoserine => O-Phospho-L-homoserine. Reaction R01771 (Mesil_0950), as in step 4 of module M00018.
Step 7: O-Phospho-L-homoserine => L-Cystathionine. Reaction R13363. No gene is listed for this step.
Step 8: L-Cystathionine => L-Homocysteine. L-Cystathionine + H2O <=> L-Homocysteine + Ammonia + Pyruvate (R01286, EC 4.4.1.13). Catalysed by cysteine-S-conjugate beta-lyase: Mesil_3169.
Step 9: L-Homocysteine => L-Methionine. 5-Methyltetrahydrofolate + L-Homocysteine <=> Tetrahydrofolate + L-Methionine (R00946, EC 2.1.1.13). Catalysed by 5-methyltetrahydrofolate--homocysteine methyltransferase: Mesil_1947.

Shikimate pathway, phosphoenolpyruvate + erythrose-4P => chorismate (module M00022, partly present):
Step 1: Phosphoenolpyruvate + D-Erythrose 4-phosphate => 2-Dehydro-3-deoxy-D-arabino-heptonate 7-phosphate. Phosphoenolpyruvate + D-Erythrose 4-phosphate + H2O <=> 2-Dehydro-3-deoxy-D-arabino-heptonate 7-phosphate + Orthophosphate (R01826, EC 2.5.1.54). Catalysed by 3-deoxy-7-phosphoheptulonate synthase / chorismate mutase: Mesil_1269.
Step 2: 2-Dehydro-3-deoxy-D-arabino-heptonate 7-phosphate => 3-Dehydroquinate. 2-Dehydro-3-deoxy-D-arabino-heptonate 7-phosphate <=> 3-Dehydroquinate + Orthophosphate (R03083, EC 4.2.3.4). Catalysed by 3-dehydroquinate synthase: Mesil_1329.
Step 3: 3-Dehydroquinate => 3-Dehydroshikimate. 3-Dehydroquinate <=> 3-Dehydroshikimate + H2O (R03084, EC 4.2.1.10). Catalysed by 3-dehydroquinate dehydratase II: Mesil_2471.
Step 4: 3-Dehydroshikimate => Shikimate. Reaction R02413. No gene is listed for this step.
Step 5: Shikimate => Shikimate 3-phosphate. ATP + Shikimate <=> ADP + Shikimate 3-phosphate (R02412, EC 2.7.1.71). Catalysed by shikimate kinase: Mesil_1330.
Step 6: Shikimate 3-phosphate => 5-O-(1-Carboxyvinyl)-3-phosphoshikimate. Phosphoenolpyruvate + Shikimate 3-phosphate <=> Orthophosphate + 5-O-(1-Carboxyvinyl)-3-phosphoshikimate (R03460, EC 2.5.1.19). Catalysed by 3-phosphoshikimate 1-carboxyvinyltransferase: Mesil_0125.
Step 7: 5-O-(1-Carboxyvinyl)-3-phosphoshikimate => Chorismate. 5-O-(1-Carboxyvinyl)-3-phosphoshikimate <=> Chorismate + Orthophosphate (R01714, EC 4.2.3.5). Catalysed by chorismate synthase: Mesil_1331, Mesil_1826.

Lysine biosynthesis, succinyl-DAP pathway, aspartate => lysine (module M00016, partly present):
Step 1: L-Aspartate => 4-Phospho-L-aspartate. Reaction R00480 (Mesil_1711), as in step 1 of module M00018.
Step 2: 4-Phospho-L-aspartate => L-Aspartate 4-semialdehyde. Reaction R02291 (Mesil_2173), as in step 2 of module M00018.
Step 3: L-Aspartate 4-semialdehyde => (2S,4S)-4-Hydroxy-2,3,4,5-tetrahydrodipicolinate. L-Aspartate 4-semialdehyde + Pyruvate <=> (2S,4S)-4-Hydroxy-2,3,4,5-tetrahydrodipicolinate + H2O (R10147, EC 4.3.3.7). Catalysed by 4-hydroxy-tetrahydrodipicolinate synthase: Mesil_2308.
Step 4: (2S,4S)-4-Hydroxy-2,3,4,5-tetrahydrodipicolinate => 2,3,4,5-Tetrahydrodipicolinate. Reaction R04198 or R04199. No gene is listed for this step.
Step 5: 2,3,4,5-Tetrahydrodipicolinate => N-Succinyl-2-L-amino-6-oxoheptanedioate. Reaction R04365. No gene is listed for this step.
Step 6: N-Succinyl-2-L-amino-6-oxoheptanedioate => N-Succinyl-LL-2,6-diaminoheptanedioate. N-Succinyl-LL-2,6-diaminoheptanedioate + 2-Oxoglutarate <=> N-Succinyl-2-L-amino-6-oxoheptanedioate + L-Glutamate (R04475, EC 2.6.1.17). Catalysed by N-succinyldiaminopimelate aminotransferase: Mesil_2062.
Step 7: N-Succinyl-LL-2,6-diaminoheptanedioate => LL-2,6-Diaminoheptanedioate. N-Succinyl-LL-2,6-diaminoheptanedioate + H2O <=> Succinate + LL-2,6-Diaminoheptanedioate (R02734, EC 3.5.1.18). Catalysed by succinyl-diaminopimelate desuccinylase: Mesil_0076.
Step 8: LL-2,6-Diaminoheptanedioate => meso-2,6-Diaminoheptanedioate. Reaction R02735. No gene is listed for this step.
Step 9: meso-2,6-Diaminoheptanedioate => L-Lysine. meso-2,6-Diaminoheptanedioate <=> L-Lysine + CO2 (R00451, EC 4.1.1.20). Catalysed by diaminopimelate decarboxylase: Mesil_0318.

Ornithine biosynthesis, glutamate => ornithine (module M00028, partly present):
Step 1: L-Glutamate => N-Acetyl-L-glutamate. Acetyl-CoA + L-Glutamate <=> CoA + N-Acetyl-L-glutamate (R00259, EC 2.3.1.1). Catalysed by amino-acid N-acetyltransferase: Mesil_2358; glutamate N-acetyltransferase / amino-acid N-acetyltransferase: Mesil_2807.
Step 2: N-Acetyl-L-glutamate => N-Acetyl-L-glutamate 5-phosphate. ATP + N-Acetyl-L-glutamate <=> ADP + N-Acetyl-L-glutamate 5-phosphate (R02649, EC 2.7.2.8). Catalysed by acetylglutamate kinase: Mesil_2870.
Step 3: N-Acetyl-L-glutamate 5-phosphate => N-Acetyl-L-glutamate 5-semialdehyde. N-Acetyl-L-glutamate 5-semialdehyde + Orthophosphate + NADP+ <=> N-Acetyl-L-glutamate 5-phosphate + NADPH + H+ (R03443, EC 1.2.1.38). Catalysed by N-acetyl-gamma-glutamyl-phosphate reductase: Mesil_2809.
Step 4: N-Acetyl-L-glutamate 5-semialdehyde => N-Acetylornithine. Reaction R02283. No gene is listed for this step.
Step 5: N-Acetylornithine => L-Ornithine. N-Acetylornithine + L-Glutamate <=> L-Ornithine + N-Acetyl-L-glutamate (R02282, EC 2.3.1.35). Catalysed by glutamate N-acetyltransferase / amino-acid N-acetyltransferase: Mesil_2807.

Ornithine biosynthesis, mediated by LysW, glutamate => ornithine (module M00763, partly present):
Step 1: L-Glutamate => LysW-L-glutamate. Reaction R10929. No gene is listed for this step.
Step 2: LysW-L-glutamate => LysW-L-glutamyl 5-phosphate. LysW-L-glutamate + ATP <=> LysW-L-glutamyl 5-phosphate + ADP (R10930, EC 2.7.2.19). Catalysed by [amino group carrier protein]-L-2-aminoadipate/L-glutamate 6-kinase: Mesil_0435.
Step 3: LysW-L-glutamyl 5-phosphate => LysW-L-glutamate 5-semialdehyde. LysW-L-glutamyl 5-phosphate + NADPH + H+ <=> LysW-L-glutamate 5-semialdehyde + NADP+ + Orthophosphate (R10931, EC 1.2.1.106). Catalysed by [amino group carrier protein]-6-phospho-L-2-aminoadipate/5-phospho-L-glutamate reductase: Mesil_0436.
Step 4: LysW-L-glutamate 5-semialdehyde => LysW-L-ornithine. LysW-L-glutamate 5-semialdehyde + L-Glutamate <=> LysW-L-ornithine + 2-Oxoglutarate (R10932, EC 2.6.1.-). Catalysed by [amino-group carrier protein]-gamma-(L-lysyl/L-ornithyl)-L-glutamate aminotransferase: Mesil_0348.
Step 5: LysW-L-ornithine => L-Ornithine. LysW-L-ornithine + H2O <=> L-Ornithine + alpha-Aminoadipate carrier protein LysW (R10933, EC 3.5.1.132). Catalysed by [amino group carrier protein]-lysine/ornithine hydrolase: Mesil_0347.

Phenylalanine biosynthesis, chorismate => phenylpyruvate => phenylalanine (module M00024, partly present):
Step 1: Chorismate <=> Prephenate (R01715, EC 5.4.99.5). Catalysed by chorismate mutase: Mesil_1822; 3-deoxy-7-phosphoheptulonate synthase / chorismate mutase: Mesil_1269.
Step 2: Prephenate => Phenylpyruvate. Prephenate <=> Phenylpyruvate + H2O + CO2 (R01373, EC 4.2.1.51). Catalysed by prephenate dehydratase: Mesil_2091.
Step 3: Phenylpyruvate => L-Phenylalanine. L-Phenylalanine + 2-Oxoglutarate <=> Phenylpyruvate + L-Glutamate (R00694, EC 2.6.1.1, 2.6.1.9). Catalysed by aspartate aminotransferase: Mesil_3018; histidinol-phosphate aminotransferase: Mesil_2619, Mesil_3402.

Tyrosine biosynthesis, chorismate => HPP => tyrosine (module M00025, partly present):
Step 1: Chorismate => Prephenate. Reaction R01715 (Mesil_1822, Mesil_1269), as in step 1 of module M00024.
Step 2: Prephenate => 3-(4-Hydroxyphenyl)pyruvate. Prephenate + NAD+ <=> 3-(4-Hydroxyphenyl)pyruvate + CO2 + NADH + H+ (R01728, EC 1.3.1.12). Catalysed by prephenate dehydrogenase: Mesil_1613.
Step 3: 3-(4-Hydroxyphenyl)pyruvate => L-Tyrosine. L-Tyrosine + 2-Oxoglutarate <=> 3-(4-Hydroxyphenyl)pyruvate + L-Glutamate (R00734, EC 2.6.1.1, 2.6.1.9). Catalysed by aspartate aminotransferase: Mesil_3018; histidinol-phosphate aminotransferase: Mesil_2619, Mesil_3402.

Formaldehyde assimilation, ribulose monophosphate pathway (module M00345, partly present):
Step 1: D-Ribulose 5-phosphate + Formaldehyde <=> D-arabino-Hex-3-ulose 6-phosphate. Reaction R05338. No gene is listed for this step.
Step 2: D-arabino-Hex-3-ulose 6-phosphate <=> D-Fructose 6-phosphate (R05339, EC 5.3.1.27). Catalysed by 6-phospho-3-hexuloisomerase: Mesil_3056.
Step 3: D-Fructose 6-phosphate <=> D-Fructose 1,6-bisphosphate. ATP + D-Fructose 6-phosphate <=> ADP + D-Fructose 1,6-bisphosphate (R00756, EC 2.7.1.11). Catalysed by 6-phosphofructokinase 1: Mesil_0169, Mesil_3101.
Step 4: D-Fructose 1,6-bisphosphate <=> D-Glyceraldehyde 3-phosphate. D-Fructose 1,6-bisphosphate <=> Glycerone phosphate + D-Glyceraldehyde 3-phosphate (R01068, EC 4.1.2.13). Catalysed by fructose-bisphosphate aldolase, class II: Mesil_0759, Mesil_3250.

Isoleucine biosynthesis, pyruvate => 2-oxobutanoate (module M00535, partly present):
Step 1: Pyruvate => (R)-2-Methylmalate. Reaction R07399. No gene is listed for this step.
Step 2: (R)-2-Methylmalate => 2-Methylmaleate. (R)-2-Methylmalate <=> 2-Methylmaleate + H2O (R03896, EC 4.2.1.35). Catalysed by 3-isopropylmalate/(R)-2-methylmalate dehydratase large subunit: Mesil_1604; 3-isopropylmalate/(R)-2-methylmalate dehydratase small subunit: Mesil_1602.
Step 3: 2-Methylmaleate => D-erythro-3-Methylmalate. 2-Methylmaleate + H2O <=> D-erythro-3-Methylmalate (R03898, EC 4.2.1.35). Catalysed by 3-isopropylmalate/(R)-2-methylmalate dehydratase large subunit: Mesil_1604; 3-isopropylmalate/(R)-2-methylmalate dehydratase small subunit: Mesil_1602.
Step 4: D-erythro-3-Methylmalate => 2-Oxobutanoate. 2-Oxobutanoate + CO2 + NADH + H+ <=> D-erythro-3-Methylmalate + NAD+ (R00994, EC 1.1.1.85). Catalysed by 3-isopropylmalate dehydrogenase: Mesil_1601.

Serine biosynthesis, glycerate-3P => serine (module M00020, partly present):
Step 1: 3-Phospho-D-glycerate <=> 3-Phosphonooxypyruvate. 3-Phospho-D-glycerate + NAD+ <=> 3-Phosphonooxypyruvate + NADH + H+ (R01513, EC 1.1.1.95). Catalysed by D-3-phosphoglycerate dehydrogenase / 2-oxoglutarate reductase: Mesil_2386.
Step 2: 3-Phosphonooxypyruvate <=> O-Phospho-L-serine. Reaction R04173. No gene is listed for this step.
Step 3: O-Phospho-L-serine => L-Serine. O-Phospho-L-serine + H2O <=> L-Serine + Orthophosphate (R00582, EC 3.1.3.3). Catalysed by phosphoserine phosphatase: Mesil_1705.

Further reactions:
  L-Threonine => 2-Oxobutanoate. L-Threonine <=> 2-Oxobutanoate + Ammonia (R00996, EC 4.3.1.19). Catalysed by threonine dehydratase: Mesil_0069.
  L-Methionine => S-Adenosyl-L-methionine. Orthophosphate + Diphosphate + S-Adenosyl-L-methionine <=> ATP + L-Methionine + H2O (R00177, EC 2.5.1.6). Catalysed by S-adenosylmethionine synthetase: Mesil_3116.
  S-Ribosyl-L-homocysteine => L-Homocysteine. S-Ribosyl-L-homocysteine <=> (S)-4,5-Dihydroxypentane-2,3-dione + L-Homocysteine (R01291, EC 4.4.1.21). Catalysed by S-ribosylhomocysteine lyase: Mesil_0767.
  L-Arginine => L-Ornithine + Urea. L-Arginine + H2O <=> L-Ornithine + Urea (R00551, EC 3.5.3.1). Catalysed by arginase: Mesil_0745, Mesil_2557.
  L-Arogenate => L-Phenylalanine. L-Arogenate <=> L-Phenylalanine + H2O + CO2 (R00691, EC 4.2.1.51). Catalysed by prephenate dehydratase: Mesil_2091.
  O-Acetyl-L-serine + Hydrogen sulfide => L-Cysteine. O-Acetyl-L-serine + Hydrogen sulfide <=> L-Cysteine + Acetate (R00897, EC 2.5.1.47). Catalysed by cysteine synthase: Mesil_1087.
  D-Ribose 5-phosphate => 5-Phospho-alpha-D-ribose 1-diphosphate. ATP + D-Ribose 5-phosphate <=> AMP + 5-Phospho-alpha-D-ribose 1-diphosphate (R01049, EC 2.7.6.1). Catalysed by ribose-phosphate pyrophosphokinase: Mesil_0764, Mesil_2735.
  3-Methyl-2-oxobutanoic acid => alpha-Isopropylmalate. alpha-Isopropylmalate + CoA <=> Acetyl-CoA + 3-Methyl-2-oxobutanoic acid + H2O (R01213, EC 2.3.3.13). Catalysed by 2-isopropylmalate synthase: Mesil_2140, Mesil_2141.
  alpha-Isopropylmalate => (2R,3S)-3-Isopropylmalate. (2R,3S)-3-Isopropylmalate <=> alpha-Isopropylmalate (R10170, EC 4.2.1.33). Catalysed by 3-isopropylmalate/(R)-2-methylmalate dehydratase large subunit: Mesil_1604; 3-isopropylmalate/(R)-2-methylmalate dehydratase small subunit: Mesil_1602.
  (2R,3S)-3-Isopropylmalate => 4-Methyl-2-oxopentanoate. (2R,3S)-3-Isopropylmalate + NAD+ <=> 4-Methyl-2-oxopentanoate + CO2 + NADH + H+ (R10052, EC 1.1.1.85). Catalysed by 3-isopropylmalate dehydrogenase: Mesil_1601.
  L-Aspartate <=> Oxaloacetate. L-Aspartate + 2-Oxoglutarate <=> Oxaloacetate + L-Glutamate (R00355, EC 2.6.1.1). Catalysed by aspartate aminotransferase: Mesil_3018.
  L-Glutamate => L-Glutamine. ATP + L-Glutamate + Ammonia <=> ADP + Orthophosphate + L-Glutamine (R00253, EC 6.3.1.2). Catalysed by glutamine synthetase: Mesil_2490, Mesil_3062, Mesil_3286, Mesil_3298.
  L-Glutamine => L-Glutamate. 2 L-Glutamate + NADP+ <=> L-Glutamine + 2-Oxoglutarate + NADPH + H+ (R00114, EC 1.4.1.13). Catalysed by glutamate synthase (NADPH) large chain: Mesil_1703.
  L-Threonine <=> Glycine. L-Threonine <=> Glycine + Acetaldehyde (R00751, EC 4.1.2.48). Catalysed by threonine aldolase: Mesil_3186.
  Glycine <=> L-Serine. 5,10-Methylenetetrahydrofolate + Glycine + H2O <=> Tetrahydrofolate + L-Serine (R00945, EC 2.1.2.1). Catalysed by glycine hydroxymethyltransferase: Mesil_0959.
  L-Serine => Pyruvate. L-Serine <=> Pyruvate + Ammonia (R00220, EC 4.3.1.19). Catalysed by threonine dehydratase: Mesil_0069.
  (S)-1-Pyrroline-5-carboxylate => L-Proline. L-Proline + NAD+ <=> (S)-1-Pyrroline-5-carboxylate + NADH + H+ (R01248, EC 1.5.1.2). Catalysed by pyrroline-5-carboxylate reductase: Mesil_1809.
  O-Phospho-L-serine => L-Cysteine. O-Phospho-L-serine + Hydrogen sulfide <=> L-Cysteine + Orthophosphate (R07274, EC 2.5.1.47). Catalysed by cysteine synthase: Mesil_1087.
  L-Histidinol => L-Histidine. L-Histidinol + 2 NAD+ + H2O <=> L-Histidine + 2 NADH + 2 H+ (R01158, EC 1.1.1.23). Catalysed by histidinol dehydrogenase: Mesil_2365.
  L-Leucine <=> 4-Methyl-2-oxopentanoate. L-Leucine + 2-Oxoglutarate <=> 4-Methyl-2-oxopentanoate + L-Glutamate (R01090, EC 2.6.1.42). Catalysed by branched-chain amino acid aminotransferase: Mesil_0041, Mesil_0662.

Modules complete in this genome:
  Valine/isoleucine biosynthesis, pyruvate => valine / 2-oxobutanoate => isoleucine (M00019)
  Tryptophan biosynthesis, chorismate => tryptophan (M00023)
  Histidine biosynthesis, PRPP => histidine (M00026)
  Lysine biosynthesis, mediated by LysW, 2-aminoadipate => lysine (M00031)
  Citrate cycle, first carbon oxidation, oxaloacetate => 2-oxoglutarate (M00010)
  Glycolysis, core module involving three-carbon compounds (M00002)
  PRPP biosynthesis, ribose-5P => PRPP (M00005)
  Lysine biosynthesis, 2-oxoglutarate => 2-oxoadipate (M00433)
  Pentose phosphate pathway, non-oxidative phase, fructose-6P => ribose-5P (M00007)
  Proline biosynthesis, glutamate => proline (M00015)
  Threonine biosynthesis, aspartate => homoserine => threonine (M00018)
  Isoleucine biosynthesis, threonine => 2-oxobutanoate => isoleucine (M00570)
  Leucine biosynthesis, 2-oxoisovalerate => 2-oxoisocaproate (M00432)
  Arginine biosynthesis, ornithine => arginine (M00844)
